A KEGG organism pathway
Organism: Lactiplantibacillus plantarum subsp. plantarum P-8 (Prokaryotes > Bacteria > Bacilli > Lactiplantibacillus)
Genes are placed on KEGG's reference pathway by orthology. The organism may not use every step.

Interactions and regulation (reference wiring, genes placed by orthology):
Key: -> activation, -| inhibition, => induced expression, =| repressed expression, --- binding, -+- dissociation, ..> indirect effect, -/- lost interaction, ... state change.
Orthophosphate is linked to the complex of LBP_cg0555 [pstB]/LBP_cg0556 [pstB] + LBP_cg0554 [pstA] + LBP_cg0553 [pstC] + LBP_cg0542 [pstS]/LBP_cg0552 [pstS] (relation type not given)
L-Glutamine is linked to the complex of LBP_cg0602 [glnQ] + LBP_cg0601 [glnH] (relation type not given)
Orthophosphoric monoester is linked to the complex of LBP_cg0527 [phnC] + LBP_cg0525 [phnE]/LBP_cg0526 [phnE] + LBP_cg0528 [phnD] (relation type not given)
Teichoic acid is linked to the complex of LBP_cg0302 [tagH] + LBP_cg0301 [tagG] (relation type not given)
Alkanesulfonate is linked to the complex of LBP_cg0419 [ssuB] + LBP_cg0418 [ssuC] + LBP_cg0417 [ssuA] (relation type not given)
L-Aspartate/L-Glutamate/L-Glutamine is linked to the complex of LBP_cg0670 [peb1A] + LBP_cg0671 [peb1B]/LBP_cg0672 [peb1B] + LBP_cg0669 [peb1C] (relation type not given)
Spermidine/Putrescine is linked to the complex of LBP_cg0278 [potA] + LBP_cg0277 [potB] + LBP_cg0276 [potC] + LBP_cg0275 [potD] (relation type not given)
Fe3+ is linked to the complex of LBP_cg1350 [afuC] + LBP_cg1348 [afuB] + LBP_cg1349 [afuA] (relation type not given)
L-Cystine is linked to the complex of LBP_cg2615 [tcyC] + LBP_cg2614 [tcyB] + LBP_cg2613 [tcyA]/LBP_cg2616 [tcyA] (relation type not given)
L-Arginine/L-Lysine/L-Histidine is linked to the complex of LBP_cg1720 [artQ] + LBP_cg1719 [artR] (relation type not given)
Maltose/Maltodextrin is linked to LBP_cg0153 [msmX] (relation type not given)
Betaine/Choline/L-Proline is linked to the complex of LBP_cg0324 [opuA]/LBP_cg1223 [opuA] + LBP_cg1224 [opuBD]/LBP_cg1226 [opuBD] + LBP_cg0323 [opuC]/LBP_cg1225 [opuC] (relation type not given)
Galactose oligosaccharide/Cyclomaltodextrin/Maltodextrin is linked to the complex of LBP_cg0153 [msmX] + LBP_cg0150 [ganQ] + LBP_cg0149 [ganP] + LBP_cg0148 [cycB] (relation type not given)
L-Valine/L-Leucine/L-Isoleucine is linked to the complex of LBP_cg2445 [livF] + LBP_cg2446 [livG] + LBP_cg2447 [livM] + LBP_cg2448 [livH] + LBP_cg2449 [livK] (relation type not given)
Melibiose/Raffinose/Isomaltotriose is linked to LBP_cg0153 [msmX] (relation type not given)
Mannitol/D-Sorbitol is linked to LBP_cg0153 [msmX] (relation type not given)
D-Methionine is linked to the complex of LBP_cg1343 [metN]/LBP_cg1930 [metN] + LBP_cg1344 [metI]/LBP_cg1929 [metI] + LBP_cg1345 [metQ]/LBP_cg1928 [metQ] (relation type not given)
Sucrose/Maltose/alpha,alpha-Trehalose is linked to LBP_cg0153 [msmX] (relation type not given)
Oligopeptide is linked to the complex of LBP_cg0967 [oppF] + LBP_cg0966 [oppD] + LBP_cg0965 [oppC] + LBP_cg0964 [oppB] + LBP_cg0017 [oppA] group (LBP_cg0017 [oppA], LBP_cg0078 [oppA], LBP_cg0173 [oppA], LBP_cg0174 [oppA], LBP_cg0585 [oppA], LBP_cg0963 [oppA], LBP_cg2948 [oppA]) (relation type not given)
Cellobiose is linked to LBP_cg0153 [msmX] (relation type not given)
alpha-1,5-L-Arabinobiose/alpha-1,5-L-Arabinotriose/alpha-1,5-L-Arabinotetraose is linked to LBP_cg0153 [msmX] (relation type not given)
Chitobiose is linked to LBP_cg0153 [msmX] (relation type not given)
Manganese is linked to the complex of LBP_cg0867 [mntA] + LBP_cg0868 [mntB] + LBP_cg0869 [mntC] (relation type not given)
D-Glucose/D-Mannose is linked to LBP_cg0153 [msmX] (relation type not given)
Cobalt ion is linked to the complex of LBP_cg0084 [cbiQ] + LBP_cg0085 [cbiM] + LBP_cg0083 [cbiO] (relation type not given)
Nickel is linked to the complex of LBP_cg0084 [cbiQ] + LBP_cg0085 [cbiM] + LBP_cg0083 [cbiO] (relation type not given)
Biotin is linked to LBP_cg0295 [bioY] (relation type not given)
Biotin is linked to the complex of LBP_cg0123 [ecfT]/LBP_cg0193 [ecfT]/LBP_cg0847 [ecfT] + LBP_cg0845 [ecfA1] + LBP_cg0295 [bioY] + LBP_cg0846 [ecfA2] (relation type not given)
sn-Glycerol 3-phosphate is linked to the complex of LBP_cg1012 [ugpC] + LBP_cg1014 [ugpE] + LBP_cg1013 [ugpA] + LBP_cg1015 [ugpB] (relation type not given)

Genes:
LBP_cg0417: Abc1 [K15553]
LBP_cg0418: Abc2 [K15554]
LBP_cg0419: Taurine-transporting ATPase [K15555; EC 7.6.2.14]
LBP_cg1349: ABC superfamily ATP binding cassette transporter, substrate binding protein [K02012]
LBP_cg1348: ABC superfamily ATP binding cassette transporter, permease protein [K02011]
LBP_cg1350: ABC transporter, ATP-binding protein [K02010; EC 7.2.2.7]
LBP_cg0275: Spermidine/putrescine ABC transporter, substrate binding protein [K11069]
LBP_cg0276: Spermidine/putrescine ABC transporter, permease protein [K11070]
LBP_cg0277: Spermidine/putrescine ABC transporter, permease protein [K11071]
LBP_cg0278: Spermidine/putrescine import ATP-binding protein PotA [K11072; EC 7.6.2.11]
LBP_cg0323: Glycine betaine/carnitine/choline ABC transporter, substrate binding and permease protein [K05845]
LBP_cg1225: Glycine betaine/carnitine/choline ABC superfamily ATP binding cassette transporter, substrate binding protein [K05845]
LBP_cg1224: Glycine betaine/carnitine/choline ABC transporter, permease protein [K05846]
LBP_cg1226: Glycine betaine/carnitine/choline ABC transporter, ATP-binding protein [K05846]
LBP_cg0324: ABC superfamily ATP binding cassette transporter, ABC protein [K05847; EC 7.6.2.9]
LBP_cg1223: putative quaternary-amine-transporting ATPase [K05847; EC 7.6.2.9]
LBP_cg0153: Multiple sugar ABC transporter, ATP-binding protein [K10112; EC 7.5.2.-]
LBP_cg0148: Maltose/maltodextrin ABC transporter, substrate binding protein [K15770]
LBP_cg0149: Maltose/maltodextrin ABC transporter, permease protein [K15771]
LBP_cg0150: Maltose/maltodextrin ABC transporter, permease protein [K15772]
LBP_cg2919: D-ribose pyranase [K06726; EC 5.4.99.62]
LBP_cg1015: Sugar ABC superfamily ATP binding cassette transporter, substrate binding protein [K05813]
LBP_cg1013: ABC superfamily ATP binding cassette transporter, membrane protein [K05814]
LBP_cg1014: Sugar ABC superfamily ATP binding cassette transporter, membrane protein [K05815]
LBP_cg1012: Sugar ABC transporter, ATP-binding protein (Putative) [K05816; EC 7.6.2.10]
LBP_cg0542: Phosphate ABC transporter, substrate binding protein [K02040]
LBP_cg0552: Phosphate ABC superfamily ATP binding cassette transporter, substrate binding protein [K02040]
LBP_cg0553: Phosphate ABC superfamily ATP binding cassette transporter, permease protein [K02037]
LBP_cg0554: Phosphate ABC transporter, permease protein [K02038]
LBP_cg0555: Phosphate import ATP-binding protein pstB 1 [K02036; EC 7.3.2.1]
LBP_cg0556: Phosphate import ATP-binding protein pstB 2 [K02036; EC 7.3.2.1]
LBP_cg0528: Phosphonates ABC transporter, substrate binding protein (Putative) [K02044]
LBP_cg0525: Phosphonates ABC transporter, permease protein [K02042]
LBP_cg0526: Phosphonates ABC transporter, permease protein [K02042]
LBP_cg0527: Phosphonates import ATP-binding protein PhnC [K02041; EC 7.3.2.2]
LBP_cg0601: Glutamine ABC transporter, substrate binding and permease protein [K10036]
LBP_cg0602: Glutamine ABC transporter, ATP-binding protein [K10038; EC 7.4.2.1]
LBP_cg0670: Glutamine ABC transporter, substrate binding protein [K10039]
LBP_cg0671: Glutamine ABC transporter, permease protein [K10040]
LBP_cg0672: Glutamine ABC transporter, permease protein [K10040]
LBP_cg0669: Glutamine ABC transporter, ATP-binding protein [K10041; EC 7.4.2.1]
LBP_cg2613: Amino acid ABC superfamily ATP binding cassette transporter, binding protein [K02424]
LBP_cg2616: Amino acid ABC superfamily ATP binding cassette transporter, binding protein [K02424]
LBP_cg2614: Amino acid ABC transporter, permease protein [K10009]
LBP_cg2615: ABC superfamily ATP binding cassette transporter, ABC protein [K10010; EC 7.4.2.1]
LBP_cg1720: Glutamine ABC transporter, substrate binding and permease protein [K17077]
LBP_cg1719: Glutamine ABC transporter, ATP-binding protein [K23060; EC 7.4.2.1]
LBP_cg2449: Branched-chain amino acid ABC transporter, substrate binding protein [K01999]
LBP_cg2448: Branched-chain amino acid ABC transporter, permease protein [K01997]
LBP_cg2447: Branched-chain amino acid ABC superfamily ATP binding cassette transporter, permease protein [K01998]
LBP_cg2446: Branched-chain amino acid ABC transporter, ATP-binding protein [K01995]
LBP_cg2445: Branched-chain amino acid ABC transporter, ATP-binding protein [K01996]
LBP_cg1345: ABC superfamily ATP binding cassette transporter, binding protein [K02073]
LBP_cg1928: ABC superfamily ATP binding cassette transporter, binding protein [K02073]
LBP_cg1344: Amino acid ABC transporter, permease protein [K02072]
LBP_cg1929: Amino acid ABC transporter, permease protein [K02072]
LBP_cg1343: ABC superfamily ATP binding cassette transporter, binding protein [K02071]
LBP_cg1930: Methionine import ATP-binding protein MetN 2 [K02071]
LBP_cg0017: Lipoprotein, peptide binding protein OppA-like protein [K15580]
LBP_cg0078: Extracellular protein, peptide binding protein OppA [K15580]
LBP_cg0173: Oligopeptide ABC superfamily ATP binding cassette transporter, binding protein [K15580]
LBP_cg0174: Lipoprotein, peptide binding protein OppA-like protein [K15580]
LBP_cg0585: Lipoprotein, peptide binding protein OppA-like protein [K15580]
LBP_cg0963: Oligopeptide ABC superfamily ATP binding cassette transporter, substrate binding protein [K15580]
LBP_cg2948: Oligopeptide ABC superfamily ATP binding cassette transporter, binding protein [K15580]
LBP_cg0964: Oligopeptide ABC superfamily ATP binding cassette transporter, permease protein [K15581]
LBP_cg0965: Oligopeptide ABC transporter, permease protein [K15582]
LBP_cg0966: Oligopeptide ABC transporter, ATP-binding protein [K15583]
LBP_cg0967: ABC superfamily ATP binding cassette transporter, ABC protein [K10823]
LBP_cg0869: Manganese ABC superfamily ATP binding cassette transporter, substrate binding protein [K19975]
LBP_cg0868: Manganese ABC transporter, permease protein [K19976]
LBP_cg0867: Manganese ABC transporter, ATP-binding protein [K19973; EC 7.2.2.5]
LBP_cg0085: Cobalamin biosynthesis protein [K02007]
LBP_cg0084: Cobalt transport protein [K02008]
LBP_cg0083: Cobalt ABC transporter, ATP-binding protein (Putative) [K02006]
LBP_cg0295: Integral membrane protein [K03523]
LBP_cg0123: Ion ABC superfamily ATP binding cassette transporter, membrane protein [K16785]
LBP_cg0193: ABC superfamily ATP binding cassette transporter, permease protein [K16785]
LBP_cg0847: ABC transporter, permease protein [K16785]
LBP_cg0845: Cobalt import ATP-binding protein CbiO 1 [K16786; EC 7.-.-.-]
LBP_cg0846: Cobalt import ATP-binding protein CbiO 2 [K16787; EC 7.-.-.-]
LBP_cg0301: Teichoic acid ABC transporter, permease protein [K09692]
LBP_cg0302: Teichoic acids export ATP-binding protein TagH [K09693; EC 7.5.2.4]
LBP_cg0286: hypothetical protein [K16919]
LBP_cg0285: ABC transporter, ATP-binding protein [K16921]
LBP_cg1542: ABC transporter, ATP-binding protein [K16921]
LBP_cg2372: ABC transporter, ATP-binding and permease protein [K18889]
LBP_cg2371: ABC transporter, ATP-binding and permease protein [K18890]
LBP_cg2049: ABC transporter, ATP-binding and permease protein [K18104; EC 7.6.2.2]
LBP_cg2430: Multidrug ABC transporter [K18104; EC 7.6.2.2]
LBP_cg2487: ABC superfamily ATP binding cassette transporter, membrane protein [K18891]
LBP_cg2486: ABC superfamily ATP binding cassette transporter, membrane protein [K18892]
LBP_cg1965: ABC transporter, ATP-binding and permease protein [K18887]
LBP_cg1964: ABC transporter, ATP-binding and permease protein [K18888]
LBP_cg0335: PlnG [K20344]
LBP_cg0894: Cytochrome D ABC transporter, ATP-binding and permease protein [K16012]
LBP_cg0893: Cytochrome D ABC transporter, ATP-binding and permease protein [K16013]
LBP_cg0187: ABC transporter, ATP-binding protein [K18231]

Name of this pathway: ABC transporters - Lactiplantibacillus plantarum subsp. plantarum P-8
KEGG pathway lpr02010
Class: Environmental Information Processing > Membrane transport
